One subsystem of . (ModelSEED/MicrobiomeNotebooks), a genome-scale metabolic model of Bilophila wadsworthia ATCC 49260: 9 reactions and 6 genes.
The model file names no subsystems; reactions are grouped by the subsystem or pathway that their identifiers have in BiGG, VMH, KEGG or MetaCyc, so a group may be only a fragment of its pathway.

1. 5-methyltetrahydrofolate:NADP+ oxidoreductase, EC 1.5.1.20
   NADP + 5-Methyltetrahydrofolate <=> NADPH + H+ + 5-10-Methylenetetrahydrofolate  (cytosol)
   Genes: MLHPCA_00560

2. 5,10-methylenetetrahydrofolate:NADP+ oxidoreductase, EC 1.5.1.5
   NADP + 5-10-Methylenetetrahydrofolate <=> NADPH + 5-10-Methenyltetrahydrofolate  (cytosol)
   Genes: MLHPCA_15690

3. 5,10-Methenyltetrahydrofolate 5-hydrolase(decyclizing), EC 3.5.4.9
   H2O + 5-10-Methenyltetrahydrofolate <=> H+ + 10-Formyltetrahydrofolate  (cytosol)
   Genes: MLHPCA_15690

4. rxn03005, EC 2.1.2.2
   2 H+ + Tetrahydrofolate + N-Formyl-GAR <=> H2O + 5-10-Methenyltetrahydrofolate + GAR  (cytosol)
   Genes: MLHPCA_15300

5. S-Aminomethyldihydrolipoylprotein:(6S)-tetrahydrofolate aminomethyltransferase (ammonia-forming), EC 2.1.2.10
   H2O + 5-10-Methenyltetrahydrofolate <=> H+ + 5-Formyltetrahydrofolate  (cytosol)
   Genes: MLHPCA_07730

6. 5-Formyltetrahydrofolate cyclo-ligase (ADP-forming), EC 6.3.3.2
   ATP + 5-Formyltetrahydrofolate => ADP + Phosphate + 5-10-Methenyltetrahydrofolate  (cytosol)
   Genes: MLHPCA_03425

7. 5-methyltetrahydrofolate:NAD+ oxidoreductase, EC 1.5.1.20
   NAD + 5-Methyltetrahydrofolate <=> NADH + H+ + 5-10-Methylenetetrahydrofolate  (cytosol)
   Genes: MLHPCA_00560

8. 5,6,7,8-Tetrahydrofolate:NADP+ oxidoreductase, EC 1.5.1.3
   NADPH + H+ + Dihydrofolate => NADP + Tetrahydrofolate  (cytosol)

9. Formate:tetrahydrofolate ligase (ADP-forming), EC 6.3.4.3
   ATP + Formate + Tetrahydrofolate => ADP + Phosphate + 10-Formyltetrahydrofolate  (cytosol)
   Genes: MLHPCA_15700

Genes: MLHPCA_00560, MLHPCA_15690, MLHPCA_03425, MLHPCA_15700, MLHPCA_15300, MLHPCA_07730

Subsystem: One carbon pool by folate